KBase model GCF_001008165.2: Carotenoid biosynthesis
Organism: Croceibacterium atlanticum
3 reactions and 1 gene.
The model file names no subsystems; reactions are grouped by the subsystem or pathway that their identifiers have in BiGG, VMH, KEGG or MetaCyc, so a group may be only a fragment of its pathway.

1. Geranylgeranyl-diphosphate:geranylgeranyl-diphosphate geranylgeranyltransferase, EC 2.5.1.32, 2.5.1.99
   2 Geranylgeranyl diphosphate => PPi + H+ + Prephytoene diphosphate  (cytosol)
   Genes: WYH_RS14870

2. prephytoene diphosphate:geranylgeranyl-diphosphate geranylgeranyltransferase, EC 2.5.1.32
   Prephytoene diphosphate => PPi + H+ + 15-cis-Phytoene  (cytosol)
   Genes: WYH_RS14870

3. prephytoene diphosphate:geranylgeranyl-diphosphate geranylgeranyltransferase, EC 2.5.1.32
   Prephytoene diphosphate => PPi + H+ + Phytoene  (cytosol)
   Genes: WYH_RS14870